One subsystem of Lactobacillus salivarius strain gul1 (Tjmoutinho/Lactobacillus), a genome-scale metabolic model of Ligilactobacillus salivarius: 9 reactions and 14 genes.
The model file names no subsystems; reactions are grouped by the subsystem or pathway that their identifiers have in BiGG, VMH, KEGG or MetaCyc, so a group may be only a fragment of its pathway.

1. D-xylose aldose-ketose-isomerase, EC 5.3.1.5
   Xylose <=> D-Lyxulose  (cytosol)
   Genes: 1624__SBML_DOT9SBML_DOT__peg_._1279

2. UTP:alpha-D-glucose-1-phosphate uridylyltransferase, EC 2.7.7.9
   UTP + Glucose-1-phosphate <=> PPi + UDP-glucose  (cytosol)
   Genes: 1624__SBML_DOT9SBML_DOT__peg_._81

3. UDP-glucose:NAD+ 6-oxidoreductase, EC 1.1.1.22
   H2O + 2 NAD + UDP-glucose <=> 2 NADH + 3 H+ + UDPglucuronate  (cytosol)
   Genes: 1624__SBML_DOT9SBML_DOT__peg_._1718 or 1624__SBML_DOT9SBML_DOT__peg_._365

4. 2-Dehydro-3-deoxy-D-gluconate:NAD+ 5-oxidoreductase, EC 1.1.1.125, 1.1.1.127
   NAD + 2-keto-3-deoxygluconate <=> NADH + H+ + 2,5-Diketo-3-deoxy-D-gluconate  (cytosol)
   Genes: 1624__SBML_DOT9SBML_DOT__peg_._688 or 1624__SBML_DOT9SBML_DOT__peg_._688

5. ATP:L-xylulose 1-phosphotransferase, EC 2.7.1.5
   ATP + L-Lyxulose <=> ADP + H+ + L-Xylulose 1-phosphate  (cytosol)
   Genes: 1624__SBML_DOT9SBML_DOT__peg_._632

6. L-xylulose 1-phosphate glycolaldehyde-lyase (glycerone-phosphate-forming), EC 4.1.2.19
   L-Xylulose 1-phosphate <=> Glycerone-phosphate + Glycolaldehyde  (cytosol)
   Genes: 1624__SBML_DOT9SBML_DOT__peg_._313 or 1624__SBML_DOT9SBML_DOT__peg_._581

7. L-ribulose-5-phosphate 3-epimerase, EC 5.-.-.-, 5.1.3.1, 5.1.3.22
   L-ribulose-5-phosphate <=> L-Xylulose 5-phosphate  (cytosol)
   Genes: 1624__SBML_DOT9SBML_DOT__peg_._307 or 1624__SBML_DOT9SBML_DOT__peg_._94

8. L-Arabitol:NADP+ 1-oxidoreductase, EC 1.1.1.21
   NADP + L-Lyxitol <=> NADPH + H+ + L-Arabinose  (cytosol)
   Genes: 1624__SBML_DOT9SBML_DOT__peg_._1523 or 1624__SBML_DOT9SBML_DOT__peg_._480 or 1624__SBML_DOT9SBML_DOT__peg_._619

9. L-Arabinose aldose-ketose-isomerase, EC 5.3.1.4
   L-Arabinose <=> L-Ribulose  (cytosol)
   Genes: 1624__SBML_DOT9SBML_DOT__peg_._427

Genes: 1624__SBML_DOT9SBML_DOT__peg_._1718, 1624__SBML_DOT9SBML_DOT__peg_._365, 1624__SBML_DOT9SBML_DOT__peg_._427, 1624__SBML_DOT9SBML_DOT__peg_._1279, 1624__SBML_DOT9SBML_DOT__peg_._81, 1624__SBML_DOT9SBML_DOT__peg_._688, 1624__SBML_DOT9SBML_DOT__peg_._632, 1624__SBML_DOT9SBML_DOT__peg_._307, 1624__SBML_DOT9SBML_DOT__peg_._94, 1624__SBML_DOT9SBML_DOT__peg_._1523, 1624__SBML_DOT9SBML_DOT__peg_._480, 1624__SBML_DOT9SBML_DOT__peg_._619, 1624__SBML_DOT9SBML_DOT__peg_._313, 1624__SBML_DOT9SBML_DOT__peg_._581

Subsystem: Pentose and glucuronate interconversions